results_no_weight_file (opencobra/cobratoolbox): apigenin glycosides biosynthesis
Organism: Escherichia coli str. K-12 substr. MG1655
3 reactions.
The model file names no subsystems; reactions are grouped by the subsystem or pathway that their identifiers have in BiGG, VMH, KEGG or MetaCyc, so a group may be only a fragment of its pathway.

1. malonyl-CoA:flavone-7-O-beta-D-glucoside 6''-O-malonyltransferase
   Malonyl CoA C24H33N7O19P3S + Cosmetin <=> CoA + Apigenin 7-(6''-malonylglucoside)  (cytosol)

2. malonyl-CoA:flavone-7-O-beta-D-glucoside 6''-O-malonyltransferase
   Malonyl CoA C24H33N7O19P3S + Cosmetin <=> CoA + Apigenin 7-(6''-malonylglucoside)  (extracellular space)

3. malonyl-CoA:flavone-7-O-beta-D-glucoside 6''-O-malonyltransferase
   Malonyl CoA C24H33N7O19P3S + Cosmetin <=> CoA + Apigenin 7-(6''-malonylglucoside)  (periplasm)